Lactobacillus rhamnosus strain Lr053 (Tjmoutinho/Lactobacillus): Fatty acid biosynthesis
Organism: Lacticaseibacillus rhamnosus
12 reactions and 5 genes.
The model file names no subsystems; reactions are grouped by the subsystem or pathway that their identifiers have in BiGG, VMH, KEGG or MetaCyc, so a group may be only a fragment of its pathway.

reaction | equation | compartment | EC | gene rule | PMID
[Acyl-carrier-protein] acetyltransferase | CoA + H+ + hexadecanoyl-acp <=> Palmitoyl-CoA + ACP | cytosol | - | 47715__SBML_DOT`SBML_DOT__peg_._3125 | -
Malonyl-CoA:[acyl-carrier-protein] S-malonyltransferase | H+ + Malonyl-CoA + ACP <=> CoA + Malonyl-acyl-carrierprotein- | cytosol | 2.3.1.39, 2.3.1.85, 2.3.1.86 | 47715__SBML_DOT`SBML_DOT__peg_._3125 | -
butyryl-[acyl-carrier protein]:malonyl-[acyl-carrier-protein] C-acyltransferase (decarboxylating) | Butyryl-ACP + Malonyl-acyl-carrierprotein- => CO2 + 3-Oxohexanoyl-[acp] + ACP | cytosol | 2.3.1.179, 2.3.1.180, 2.3.1.41 | 47715__SBML_DOT`SBML_DOT__peg_._1932 and 47715__SBML_DOT`SBML_DOT__peg_._2380 | -
acetyl-CoA:[acyl-carrier-protein] S-acetyltransferase | Acetyl-CoA + ACP <=> CoA + Acetyl-ACP | cytosol | 2.3.1.179, 2.3.1.180, 2.3.1.38 | 47715__SBML_DOT`SBML_DOT__peg_._1932 and 47715__SBML_DOT`SBML_DOT__peg_._2380 | -
Acyl-[acyl-carrier-protein]:malonyl-[acyl-carrier-protein] C-acyltransferase (decarboxylating) | Malonyl-acyl-carrierprotein- + Acetyl-ACP => CO2 + Acetoacetyl-ACP + ACP | cytosol | 2.3.1.179, 2.3.1.180, 2.3.1.41 | 47715__SBML_DOT`SBML_DOT__peg_._1932 and 47715__SBML_DOT`SBML_DOT__peg_._2380 | -
hexanoyl-[acyl-carrier protein]:malonyl-[acyl-carrier-protein] C-acyltransferase (decarboxylating) | H+ + Hexanoyl-ACP + Malonyl-acyl-carrierprotein- => CO2 + 3-oxooctanoyl-acp + ACP | cytosol | 2.3.1.179, 2.3.1.180, 2.3.1.41 | 47715__SBML_DOT`SBML_DOT__peg_._1932 and 47715__SBML_DOT`SBML_DOT__peg_._2380 | -
Decanoyl-[acyl-carrier protein]:malonyl-[acyl-carrier-protein] C-acyltransferase (decarboxylating) | Decanoyl-ACP + Malonyl-acyl-carrierprotein- => CO2 + 3-oxododecanoyl-acp + ACP | cytosol | 2.3.1.179, 2.3.1.180, 2.3.1.41 | 47715__SBML_DOT`SBML_DOT__peg_._1932 and 47715__SBML_DOT`SBML_DOT__peg_._2380 | -
dodecanoyl-[acyl-carrier-protein]:malonyl-[acyl-carrier-protein] C-acyltransferase (decarboxylating) | Dodecanoyl-ACP + Malonyl-acyl-carrierprotein- => CO2 + 3-oxotetradecanoyl-acp + ACP | cytosol | 2.3.1.179, 2.3.1.180, 2.3.1.41 | 47715__SBML_DOT`SBML_DOT__peg_._1932 and 47715__SBML_DOT`SBML_DOT__peg_._2380 | -
Tetradecanoyl-[acyl-carrier protein]:malonyl-[acyl-carrier-protein] C-acyltransferase (decarboxylating) | Myristoyl-ACP + Malonyl-acyl-carrierprotein- => CO2 + 3-oxohexadecanoyl-acp + ACP | cytosol | 2.3.1.179, 2.3.1.180, 2.3.1.41 | 47715__SBML_DOT`SBML_DOT__peg_._1932 and 47715__SBML_DOT`SBML_DOT__peg_._2380 | -
Octanoyl-[acyl-carrier protein]:malonyl-[acyl-carrier-protein] C-acyltransferase (decarboxylating) | Octanoyl-ACP + Malonyl-acyl-carrierprotein- => CO2 + 3-oxodecanoyl-acp + ACP | cytosol | 2.3.1.179, 2.3.1.180, 2.3.1.41 | 47715__SBML_DOT`SBML_DOT__peg_._1932 and 47715__SBML_DOT`SBML_DOT__peg_._2380 | -
Palmitate:CoA ligase (AMP-forming) | ATP + CoA + Palmitate => PPi + AMP + H+ + Palmitoyl-CoA | cytosol | 6.2.1.3 | 47715__SBML_DOT`SBML_DOT__peg_._654 | -
Acetyl-CoA:carbon-dioxide ligase (ADP-forming) | ATP + Acetyl-CoA + H2CO3 <=> ADP + Phosphate + H+ + Malonyl-CoA | cytosol | 6.4.1.2 | 47715__SBML_DOT`SBML_DOT__peg_._3449 | -

Genes: 47715__SBML_DOT`SBML_DOT__peg_._1932, 47715__SBML_DOT`SBML_DOT__peg_._2380, 47715__SBML_DOT`SBML_DOT__peg_._3125, 47715__SBML_DOT`SBML_DOT__peg_._654, 47715__SBML_DOT`SBML_DOT__peg_._3449